Transport reactions in Homo sapiens (part 11 of 22)
Subsystem of blankName (saracardoso/Metabolic_Models), a genome-scale metabolic model of Homo sapiens. It holds 4034 reactions and 586 genes.

- methanol [cytosol] <-> methanol [extracellular]. MAR05296, no gene assigned. Rhea 34874, 34871; MetaNetX MNXR101464.
- ATP [cytosol] <-> ATP [extracellular]. MAR05303, no gene assigned. PMID 10913128, 11147574, 11557556, 12269403, 14613890, 15210701, 15958381, 17124168, 179827, 18697206, 3031070, 3244197, 9305892. MetaNetX MNXR96140.
- H+ [extracellular] + Pi [extracellular] -> H+ [cytosol] + Pi [cytosol]. MAR05413, encoded by SLC20A1 or SLC20A2. Rhea 29941, 29939; MetaNetX MNXR102872.
- ATP [cytosol] + H2O [cytosol] + 2 K+ [extracellular] + 3 Na+ [cytosol] -> ADP [cytosol] + H+ [cytosol] + 2 K+ [cytosol] + 3 Na+ [extracellular] + Pi [cytosol]. MAR05429, encoded by (ATP1B4 and FXYD2 and ATP1A1) or (ATP1A2 and ATP1B2 and FXYD2) or (ATP1A2 and ATP1B3 and FXYD2) or (ATP1B4 and ATP1A3 and FXYD2) or (ATP1A3 and FXYD2 and ATP1B1) or (ATP1A3 and ATP1B2 and FXYD2) or (ATP1B3 and ATP1A3 and FXYD2) or (ATP1B4 and ATP1A4 and FXYD2) or (ATP1A4 and FXYD2 and ATP1B1) or (ATP1B2 and ATP1A4 and FXYD2) or (ATP1B3 and ATP1A4 and FXYD2) or (FXYD2 and ATP1B1 and ATP1A1) or (ATP1B2 and FXYD2 and ATP1A1) or (ATP1B3 and FXYD2 and ATP1A1) or (ATP1A2 and ATP1B4 and FXYD2) or (ATP1A2 and FXYD2 and ATP1B1). MetaNetX MNXR102073. Closed in the default model.
- H+ [cytosol] + Na+ [extracellular] -> H+ [extracellular] + Na+ [cytosol]. MAR05430, encoded by SLC9A3 or SLC9A1 or SLC9A2 or SLC9A5 or SLC9A4 or SLC9A9. MetaNetX MNXR101803. Closed in the default model.
- K+ [cytosol] -> K+ [extracellular]. MAR05433, encoded by (ABCC8 and KCNJ8) or (ABCC9 and KCNJ8) or (ABCC8 and KCNJ11) or (ABCC9 and KCNJ11). MetaNetX MNXR100950. Closed in the default model.
- 2 Na+ [extracellular] + taurolithocholate [extracellular] -> 2 Na+ [cytosol] + taurolithocholate [cytosol]. MAR05435, encoded by SLC10A1 or SLC10A2. PMID 11076396, 11819755, 17404808, 6384004. MetaNetX MNXR105481. Closed in the default model.
- glycolithocholate [extracellular] + 2 Na+ [extracellular] -> glycolithocholate [cytosol] + 2 Na+ [cytosol]. MAR05436, encoded by SLC10A1 or SLC10A2. PMID 11076396, 11819755, 17404808, 6384004. MetaNetX MNXR105482.
- 2 Na+ [extracellular] + tauroursodeoxycholate [extracellular] -> 2 Na+ [cytosol] + tauroursodeoxycholate [cytosol]. MAR05437, encoded by SLC10A1 or SLC10A2. PMID 11076396, 11819755, 17404808, 6384004. MetaNetX MNXR105483. Closed in the default model.
- glycoursodeoxycholate [extracellular] + 2 Na+ [extracellular] -> glycoursodeoxycholate [cytosol] + 2 Na+ [cytosol]. MAR05438, encoded by SLC10A1 or SLC10A2. PMID 11076396, 11819755, 17404808, 6384004. MetaNetX MNXR105484. Closed in the default model.
- bilirubin [extracellular] -> bilirubin [cytosol]. MAR05440, no gene assigned. PMID 12883891, 12856180, 11023036, 1554704, 18021224, 4553030, 793184, 8725559, 8781017, 12739169. MetaNetX MNXR96262. Closed in the default model.
- citrate [extracellular] + H+ [extracellular] -> citrate [cytosol] + H+ [cytosol]. MAR05993, no gene assigned. Rhea 32125, 32123; MetaNetX MNXR96746. Closed in the default model.
- citrate [extracellular] + Na+ [extracellular] -> citrate [cytosol] + Na+ [cytosol]. MAR05994, encoded by SLC13A2 or SLC13A5. MetaNetX MNXR96748.
- citrate [extracellular] + 2 Na+ [extracellular] -> citrate [cytosol] + 2 Na+ [cytosol]. MAR05995, encoded by SLC13A2. MetaNetX MNXR96749. Closed in the default model.
- citrate [extracellular] + 3 Na+ [extracellular] -> citrate [cytosol] + 3 Na+ [cytosol]. MAR05996, encoded by SLC7A6 or SLC13A3. PMID 12739168, 12915942. Closed in the default model.
- citrate [extracellular] + 4 Na+ [extracellular] -> citrate [cytosol] + 4 Na+ [cytosol]. MAR05997, encoded by SLC13A5. PMID 12915942. MetaNetX MNXR96751. Closed in the default model.
- Na+ [extracellular] + Pi [extracellular] -> Na+ [cytosol] + Pi [cytosol]. MAR06057, encoded by SLC17A1. PMID 12811560. MetaNetX MNXR102849. Closed in the default model.
- prostaglandin F2alpha [extracellular] -> prostaglandin F2alpha [cytosol]. MAR06247, encoded by SLC22A2 or SLC22A3 or SLCO2A1 or SLC22A1. PMID 12883891, 12856180, 11023036, 1554704, 18021224, 4553030, 793184, 8725559, 8781017, 12739169. Rhea 50989, 50988. Closed in the default model.
- 20-hydroxy-arachidonate [cytosol] -> 20-hydroxy-arachidonate [extracellular]. MAR06252, no gene assigned. PMID 12883891, 12856180, 11023036, 1554704, 18021224, 4553030, 793184, 8725559, 8781017, 12739169. MetaNetX MNXR106235. Closed in the default model.
- prostaglandin D2 [extracellular] -> prostaglandin D2 [cytosol]. MAR06266, encoded by SLCO2A1. PMID 12883891, 12856180, 11023036, 1554704, 18021224, 4553030, 793184, 8725559, 8781017, 12739169. Rhea 50977, 50976; MetaNetX MNXR106245. Closed in the default model.
- ATP [cytosol] + H2O [cytosol] + lipoic acid [extracellular] + 2 Na+ [extracellular] -> ADP [cytosol] + H+ [cytosol] + lipoic acid [cytosol] + 2 Na+ [cytosol] + Pi [cytosol]. MAR06406, encoded by SLC5A6. PMID 16415531. MetaNetX MNXR101093.
- alpha-tocotrienol [cytosol] <-> alpha-tocotrienol [extracellular]. MAR06424, no gene assigned. MetaNetX MNXR96147.
- gamma-tocotrienol [extracellular] -> gamma-tocotrienol [cytosol]. MAR06439, no gene assigned. Closed in the default model.
- gamma-tocotrienol [cytosol] -> gamma-tocotrienol [endoplasmic reticulum]. MAR06440, no gene assigned. Closed in the default model.
- gamma-tocopherol [cytosol] <-> gamma-tocopherol [extracellular]. MAR06462, no gene assigned.
- alpha-tocopherol [cytosol] <-> alpha-tocopherol [extracellular]. MAR06474, encoded by NPC1L1 and SCARB1. MetaNetX MNXR96146.
- FAD [cytosol] <-> FAD [extracellular]. MAR06512, encoded by MTREX or PHPT1 or MTMR1 or PLPP1 or TRNT1 or MTMR2 or SGPP1 or MTMR6 or PLPP2 or PLPP3 or SGPP2. PMID 14977409, 17466261. MetaNetX MNXR99217.
- hydrogen-cyanide [cytosol] <-> hydrogen-cyanide [extracellular]. MAR06516, no gene assigned. MetaNetX MNXR96957.
- retinol [extracellular] -> retinol [cytosol]. MAR06628, encoded by (RBP1 and STRA6 and RBP4) or (RBP2 and STRA6 and RBP4).
- retinol [cytosol] <-> retinol [endoplasmic reticulum]. MAR06629, no gene assigned.
- benzo[a]pyrene [extracellular] -> benzo[a]pyrene [cytosol]. MAR07109, no gene assigned. Closed in the default model.
- naphthalene [extracellular] -> naphthalene [cytosol]. MAR07111, no gene assigned. Closed in the default model.
- aflatoxin B1 [extracellular] -> aflatoxin B1 [cytosol]. MAR07113, no gene assigned. Closed in the default model.
- trichloroethene [extracellular] -> trichloroethene [cytosol]. MAR07115, no gene assigned. Closed in the default model.
- bromobenzene [extracellular] -> bromobenzene [cytosol]. MAR07117, no gene assigned. Closed in the default model.
- 7,12-dimethylbenz[a]anthracene [extracellular] -> 7,12-dimethylbenz[a]anthracene [cytosol]. MAR07119, no gene assigned. Closed in the default model.
- 4-(n-nitrosomethylamino)-1-(3-pyridyl)-1-butanone [extracellular] -> 4-(n-nitrosomethylamino)-1-(3-pyridyl)-1-butanone [cytosol]. MAR07121, no gene assigned.
- 1-nitronaphthalene [extracellular] -> 1-nitronaphthalene [cytosol]. MAR07123, no gene assigned. Closed in the default model.
- 1,1-dichloroethylene [extracellular] -> 1,1-dichloroethylene [cytosol]. MAR07125, no gene assigned. Closed in the default model.
- 1,2-dibromoethane [extracellular] -> 1,2-dibromoethane [cytosol]. MAR07127, no gene assigned. Closed in the default model.
- heparan sulfate proteoglycan [Golgi apparatus] -> heparan sulfate proteoglycan [extracellular]. MAR07223, no gene assigned. MetaNetX MNXR100739.
- heparan sulfate proteoglycan [extracellular] -> heparan sulfate proteoglycan [lysosome]. MAR07224, no gene assigned. MetaNetX MNXR100739.
- xylitol [cytosol] <-> xylitol [extracellular]. MAR07253, no gene assigned. MetaNetX MNXR105264.
- keratan sulfate I [Golgi apparatus] -> keratan sulfate I [extracellular]. MAR07372, no gene assigned. MetaNetX MNXR100945. Closed in the default model.
- keratan sulfate I [extracellular] -> keratan sulfate I [lysosome]. MAR07374, no gene assigned. MetaNetX MNXR100945.
- keratan sulfate II (core 2-linked) [Golgi apparatus] -> keratan sulfate II (core 2-linked) [extracellular]. MAR07453, no gene assigned. MetaNetX MNXR100943. Closed in the default model.
- keratan sulfate II (core 2-linked) [extracellular] -> keratan sulfate II (core 2-linked) [lysosome]. MAR07454, no gene assigned. MetaNetX MNXR100943.
- keratan sulfate II (core 4-linked) [Golgi apparatus] -> keratan sulfate II (core 4-linked) [extracellular]. MAR07482, no gene assigned. MetaNetX MNXR100944. Closed in the default model.
- keratan sulfate II (core 4-linked) [extracellular] -> keratan sulfate II (core 4-linked) [lysosome]. MAR07483, no gene assigned. MetaNetX MNXR100944.
- chondroitin sulfate A (GalNAc4S-GlcA) proteoglycan [Golgi apparatus] -> chondroitin sulfate A (GalNAc4S-GlcA) proteoglycan [extracellular]. MAR07499, encoded by SLC29A2. MetaNetX MNXR96930.
- chondroitin sulfate A (GalNAc4S-GlcA) proteoglycan [extracellular] -> chondroitin sulfate A (GalNAc4S-GlcA) proteoglycan [lysosome]. MAR07500, no gene assigned. MetaNetX MNXR96930. Closed in the default model.
- chondroitin sulfate B - dermatan sulfate (IdoA2S-GalNAc4S) proteoglycan [Golgi apparatus] -> chondroitin sulfate B - dermatan sulfate (IdoA2S-GalNAc4S) proteoglycan [extracellular]. MAR07511, no gene assigned. MetaNetX MNXR96931. Closed in the default model.
- chondroitin sulfate B - dermatan sulfate (IdoA2S-GalNAc4S) proteoglycan [extracellular] -> chondroitin sulfate B - dermatan sulfate (IdoA2S-GalNAc4S) proteoglycan [lysosome]. MAR07512, no gene assigned. MetaNetX MNXR96931.
- chondroitin sulfate C (GalNAc6S-GlcA) proteoglycan [Golgi apparatus] -> chondroitin sulfate C (GalNAc6S-GlcA) proteoglycan [extracellular]. MAR07523, no gene assigned. MetaNetX MNXR96932. Closed in the default model.
- chondroitin sulfate C (GalNAc6S-GlcA) proteoglycan [extracellular] -> chondroitin sulfate C (GalNAc6S-GlcA) proteoglycan [lysosome]. MAR07524, no gene assigned. MetaNetX MNXR96932.
- chondroitin sulfate D (GlcNAc6S-GlcA2S) proteoglycan [Golgi apparatus] -> chondroitin sulfate D (GlcNAc6S-GlcA2S) proteoglycan [extracellular]. MAR07539, no gene assigned. MetaNetX MNXR96933.
- chondroitin sulfate D (GlcNAc6S-GlcA2S) proteoglycan [extracellular] -> chondroitin sulfate D (GlcNAc6S-GlcA2S) proteoglycan [lysosome]. MAR07540, no gene assigned. MetaNetX MNXR96933.
- chondroitin sulfate E (GalNAc4,6diS-GlcA) proteoglycan [Golgi apparatus] -> chondroitin sulfate E (GalNAc4,6diS-GlcA) proteoglycan [extracellular]. MAR07555, no gene assigned. MetaNetX MNXR96934.
- chondroitin sulfate E (GalNAc4,6diS-GlcA) proteoglycan [extracellular] -> chondroitin sulfate E (GalNAc4,6diS-GlcA) proteoglycan [lysosome]. MAR07556, no gene assigned. MetaNetX MNXR96934.
- PA6 [Golgi apparatus] -> PA6 [extracellular]. MAR07579, no gene assigned. MetaNetX MNXR104153.
- PA6 [extracellular] -> PA6 [lysosome]. MAR07581, no gene assigned. MetaNetX MNXR104153. Closed in the default model.
- n2m2nmasn [Golgi apparatus] -> n2m2nmasn [extracellular]. MAR07583, no gene assigned. MetaNetX MNXR101795. Closed in the default model.
- n2m2nmasn [extracellular] -> n2m2nmasn [lysosome]. MAR07584, no gene assigned. MetaNetX MNXR101795.
- 2-acetyl-1-alkyl-sn-glycero-3-phosphocholine [cytosol] <-> 2-acetyl-1-alkyl-sn-glycero-3-phosphocholine [extracellular]. MAR07608, no gene assigned. MetaNetX MNXR102327.
- 1-organyl-2-lyso-sn-glycero-3-phosphocholine [cytosol] <-> 1-organyl-2-lyso-sn-glycero-3-phosphocholine [extracellular]. MAR07609, no gene assigned.
- 3 5-hydroxy-L-tryptophan [cytosol] + 2 ATP [cytosol] + 2 H2O [cytosol] -> 3 5-hydroxy-L-tryptophan [extracellular] + 2 ADP [cytosol] + 2 H+ [cytosol] + 2 Pi [cytosol]. MAR07634, encoded by SLC18A1 or SLC18A2. MetaNetX MNXR95084.
- 3 adrenaline [cytosol] + 2 ATP [cytosol] + 2 H2O [cytosol] -> 2 ADP [cytosol] + 3 adrenaline [extracellular] + 2 H+ [cytosol] + 2 Pi [cytosol]. MAR07635, encoded by SLC18A1 or SLC18A2. MetaNetX MNXR95488.
- 1-methylnicotinamide [cytosol] + ATP [cytosol] + H2O [cytosol] -> 1-methylnicotinamide [extracellular] + ADP [cytosol] + H+ [cytosol] + Pi [cytosol]. MAR07679, no gene assigned. MetaNetX MNXR94710. Closed in the default model.
- 1-methylnicotinamide [cytosol] <-> 1-methylnicotinamide [extracellular]. MAR09618, encoded by SLC22A2 or SLC22A1.
- cys-gly [extracellular] + 2 H+ [extracellular] -> cys-gly [cytosol] + 2 H+ [cytosol]. MAR07680, encoded by SLC15A1 or SLC15A2. Closed in the default model.
- PNP [cytosol] -> PNP [extracellular]. MAR07690, no gene assigned. MetaNetX MNXR95043. Closed in the default model.
- ATP [cytosol] + cAMP [cytosol] + H2O [cytosol] -> ADP [cytosol] + cAMP [extracellular] + H+ [cytosol] + Pi [cytosol]. MAR07691, encoded by ABCC5 or ABCC11 or ABCC4. MetaNetX MNXR96448.
- ATP [cytosol] + cGMP [cytosol] + H2O [cytosol] -> ADP [cytosol] + cGMP [extracellular] + H+ [cytosol] + Pi [cytosol]. MAR07692, encoded by ABCC5 or ABCC11 or ABCC4. MetaNetX MNXR96659.
- heme [cytosol] <-> heme [extracellular]. MAR07735, encoded by SLC46A1. PMID 17129779. MetaNetX MNXR102625.
- NAD+ [cytosol] -> NAD+ [extracellular]. MAR07774, no gene assigned.
- ADP [cytosol] -> ADP [extracellular]. MAR07781, no gene assigned. MetaNetX MNXR98232.
- CTP [cytosol] -> CTP [extracellular]. MAR07787, no gene assigned. Closed in the default model.
- CO [cytosol] <-> CO [extracellular]. MAR07798, no gene assigned. MetaNetX MNXR96863.
- ethanolamine [cytosol] <-> ethanolamine [extracellular]. MAR07896, no gene assigned. Rhea 32750, 32747.
- ITP [cytosol] <-> ITP [extracellular]. MAR07898, no gene assigned.
- dITP [cytosol] <-> dITP [extracellular]. MAR07900, no gene assigned.
- malonate [cytosol] -> malonate [extracellular]. MAR07903, no gene assigned. Rhea 33118, 33115. Closed in the default model.
- Na+ [extracellular] + selenate [extracellular] -> Na+ [cytosol] + selenate [cytosol]. MAR07904, encoded by SLC13A1. MetaNetX MNXR104326. Closed in the default model.
- ADP-ribose [cytosol] <-> ADP-ribose [extracellular]. MAR07905, encoded by CD38. MetaNetX MNXR95481.
- dihydroneopterin [cytosol] <-> dihydroneopterin [extracellular]. MAR07906, no gene assigned.
- 6beta-hydroxytestosterone [cytosol] -> 6beta-hydroxytestosterone [extracellular]. MAR07961, no gene assigned. MetaNetX MNXR95098. Closed in the default model.
- ATP [cytosol] + estrone-glucuronide [cytosol] + H2O [cytosol] -> ADP [cytosol] + estrone-glucuronide [extracellular] + H+ [cytosol] + Pi [cytosol]. MAR07964, encoded by ABCC3. MetaNetX MNXR97961. Closed in the default model.
- androsterone-glucuronide [cytosol] + ATP [cytosol] + H2O [cytosol] -> ADP [cytosol] + androsterone-glucuronide [extracellular] + H+ [cytosol] + Pi [cytosol]. MAR07967, encoded by ABCC1. MetaNetX MNXR95836.
- 5alpha-dihydrotestosterone-sulfate [cytosol] -> 5alpha-dihydrotestosterone-sulfate [extracellular]. MAR07975, no gene assigned. MetaNetX MNXR95059. Closed in the default model.
- testosterone sulfate [cytosol] -> testosterone sulfate [extracellular]. MAR07979, no gene assigned. MetaNetX MNXR104958. Closed in the default model.
- ATP [cytosol] + etiocholan-3alpha-ol-17-one 3-glucuronide [cytosol] + H2O [cytosol] -> ADP [cytosol] + etiocholan-3alpha-ol-17-one 3-glucuronide [extracellular] + H+ [cytosol] + Pi [cytosol]. MAR07982, encoded by ABCC1. MetaNetX MNXR95623.
- 16-glucuronide-estriol [cytosol] + ATP [cytosol] + H2O [cytosol] -> 16-glucuronide-estriol [extracellular] + ADP [cytosol] + H+ [cytosol] + Pi [cytosol]. MAR07986, encoded by ABCC1. MetaNetX MNXR97958.
- 5alpha-dihydrotestosterone-glucuronide [cytosol] + ATP [cytosol] + H2O [cytosol] -> 5alpha-dihydrotestosterone-glucuronide [extracellular] + ADP [cytosol] + H+ [cytosol] + Pi [cytosol]. MAR07990, encoded by ABCC1. MetaNetX MNXR95056.
- vitamin D2 [cytosol] <-> vitamin D2 [extracellular]. MAR07994, no gene assigned. MetaNetX MNXR105201.
- 25-hydroxyvitamin D2 [cytosol] <-> 25-hydroxyvitamin D2 [extracellular]. MAR07997, no gene assigned. MetaNetX MNXR94737.
- calcidiol [cytosol] <-> calcidiol [extracellular]. MAR08010, no gene assigned. MetaNetX MNXR94739.
- [protein]-L-lysine [cytosol] -> [protein]-L-lysine [extracellular]. MAR08023, no gene assigned. Closed in the default model.
- [protein]-L-lysine [extracellular] -> [protein]-L-lysine [nucleus]. Peptide (Lysine) Nuclear Transport via Diffusion (EC 3.1.4.17), no gene assigned. MetaNetX MNXR102489. Closed in the default model.
- [protein]-L-lysine [cytosol] <-> [protein]-L-lysine [nucleus]. MAR08024, no gene assigned. MetaNetX MNXR102489.
- debrisoquin [cytosol] <-> debrisoquin [extracellular]. MAR08031, encoded by SLC22A2. MetaNetX MNXR97225.
- 4-hydroxy-debrisoquine [cytosol] <-> 4-hydroxy-debrisoquine [extracellular]. MAR08033, no gene assigned. MetaNetX MNXR95014.
- 4-nitrocatechol [cytosol] -> 4-nitrocatechol [extracellular]. MAR08035, no gene assigned. MetaNetX MNXR94732. Closed in the default model.
- coumarin [cytosol] -> coumarin [extracellular]. MAR08039, no gene assigned. MetaNetX MNXR96867. Closed in the default model.
- umbelliferone [cytosol] -> umbelliferone [extracellular]. MAR08041, no gene assigned. MetaNetX MNXR100576. Closed in the default model.
- antipyrine [cytosol] <-> antipyrine [extracellular]. MAR08042, no gene assigned. MetaNetX MNXR95847.
- edaravone [cytosol] <-> edaravone [extracellular]. MAR08044, no gene assigned. MetaNetX MNXR97518.
- omeprazole [cytosol] <-> omeprazole [extracellular]. MAR08045, no gene assigned. MetaNetX MNXR102184.
- 5-hydroxy-omeprazole [cytosol] <-> 5-hydroxy-omeprazole [extracellular]. MAR08047, no gene assigned. MetaNetX MNXR95079.
- paclitaxel [cytosol] -> paclitaxel [extracellular]. MAR08048, no gene assigned. MetaNetX MNXR104736. Closed in the default model.
- 6-hydroxypaclitaxel [cytosol] -> 6-hydroxypaclitaxel [extracellular]. MAR08050, no gene assigned. MetaNetX MNXR100742. Closed in the default model.
- tolbutamide [cytosol] -> tolbutamide [extracellular]. MAR08051, no gene assigned. MetaNetX MNXR104915. Closed in the default model.
- 4-hydroxy-tolbutamide [cytosol] -> 4-hydroxy-tolbutamide [extracellular]. MAR08053, no gene assigned. MetaNetX MNXR95037. Closed in the default model.
- nifedipine [cytosol] -> nifedipine [extracellular]. MAR08054, no gene assigned. MetaNetX MNXR101962. Closed in the default model.
- hydroxy-nifedipine [cytosol] -> hydroxy-nifedipine [extracellular]. MAR08056, no gene assigned. Closed in the default model.
- ebastine [cytosol] <-> ebastine [extracellular]. MAR08057, no gene assigned. MetaNetX MNXR96689.
- hydroxylated-ebastine [cytosol] <-> hydroxylated-ebastine [extracellular]. MAR08061, no gene assigned. MetaNetX MNXR97870.
- deoxyribose [cytosol] -> deoxyribose [extracellular]. MAR08073, no gene assigned. MetaNetX MNXR97789. Closed in the default model.
- 2-methylcitrate [cytosol] <-> 2-methylcitrate [extracellular]. MAR08079, no gene assigned. MetaNetX MNXR94811.
- 3,4-dihydroxyphenylethyleneglycol [cytosol] <-> 3,4-dihydroxyphenylethyleneglycol [extracellular]. MAR08080, no gene assigned. MetaNetX MNXR94834.
- norepinephrine sulfate [cytosol] -> norepinephrine sulfate [extracellular]. MAR08095, no gene assigned. MetaNetX MNXR102015.
- 4-nitrophenyl-sulfate [cytosol] -> 4-nitrophenyl-sulfate [extracellular]. MAR08101, no gene assigned. MetaNetX MNXR95041. Closed in the default model.
- 4-pyridoxate [cytosol] + ATP [cytosol] + H2O [cytosol] -> 4-pyridoxate [extracellular] + ADP [cytosol] + H+ [cytosol] + Pi [cytosol]. MAR08103, no gene assigned. MetaNetX MNXR95053.
- 5-alpha-dihydrotestosterone [cytosol] <-> 5-alpha-dihydrotestosterone [extracellular]. MAR08104, no gene assigned. MetaNetX MNXR95060.
- gal-glcnac-gal-globoside [cytosol] -> gal-glcnac-gal-globoside [extracellular]. MAR08154, no gene assigned. MetaNetX MNXR99934. Closed in the default model.
- sialyl(1,3)-sialyl(2,6)-galactosylgloboside [cytosol] -> sialyl(1,3)-sialyl(2,6)-galactosylgloboside [extracellular]. MAR08158, no gene assigned. MetaNetX MNXR95280. Closed in the default model.
- sialyl(2,3)-sialyl(2,6)-galactosylgloboside [cytosol] -> sialyl(2,3)-sialyl(2,6)-galactosylgloboside [extracellular]. MAR08161, no gene assigned. MetaNetX MNXR95282. Closed in the default model.
- disialylgalactosylgloboside [cytosol] <-> disialylgalactosylgloboside [extracellular]. MAR08164, no gene assigned. MetaNetX MNXR95286.
- digalactosylceramidesulfate [cytosol] <-> digalactosylceramidesulfate [extracellular]. MAR08214, no gene assigned. MetaNetX MNXR97461.
- fucosyl-galactosylgloboside [cytosol] -> fucosyl-galactosylgloboside [extracellular]. MAR08223, no gene assigned. MetaNetX MNXR99704. Closed in the default model.
- acetyl-CoA [cytosol] -> acetyl-CoA [Golgi apparatus]. MAR08225, encoded by SLC33A1. MetaNetX MNXR95223. Closed in the default model.
- 9-O-acetylated-GD3 [cytosol] <-> 9-O-acetylated-GD3 [extracellular]. MAR08229, no gene assigned. MetaNetX MNXR102104.
- 9-O-acetylated-GT3 [cytosol] <-> 9-O-acetylated-GT3 [extracellular]. MAR08231, no gene assigned. MetaNetX MNXR102106.
- sphinganine-1-phosphate [cytosol] <-> sphinganine-1-phosphate [extracellular]. MAR08240, no gene assigned. MetaNetX MNXR104482.
- sphingosylphosphorylcholine [cytosol] <-> sphingosylphosphorylcholine [extracellular]. MAR08247, no gene assigned. MetaNetX MNXR104479.
- galgalgalthcrm heparan sulfate [cytosol] -> galgalgalthcrm heparan sulfate [extracellular]. MAR08253, no gene assigned. MetaNetX MNXR99974. Closed in the default model.
- fucacgalfucgalacglcgalgluside heparan sulfate [cytosol] -> fucacgalfucgalacglcgalgluside heparan sulfate [extracellular]. MAR08266, no gene assigned. MetaNetX MNXR99685. Closed in the default model.
- fucgalfucgalacglcgalgluside heparan sulfate [cytosol] -> fucgalfucgalacglcgalgluside heparan sulfate [extracellular]. MAR08270, no gene assigned. MetaNetX MNXR99700. Closed in the default model.
- glycolipid [cytosol] -> glycolipid [extracellular]. MAR08273, no gene assigned. MetaNetX MNXR99678. Closed in the default model.
- galfuc12gal14acglcgalgluside heparan sulfate [cytosol] -> galfuc12gal14acglcgalgluside heparan sulfate [extracellular]. MAR08283, no gene assigned. MetaNetX MNXR99968. Closed in the default model.
- type III A glycolipid [cytosol] -> type III A glycolipid [extracellular]. MAR08290, no gene assigned. MetaNetX MNXR95237. Closed in the default model.
- type IIIAb [cytosol] -> type IIIAb [extracellular]. MAR08297, no gene assigned. MetaNetX MNXR95239. Closed in the default model.
- galfucgalacglcgal14acglcgalgluside heparan sulfate [cytosol] -> galfucgalacglcgal14acglcgalgluside heparan sulfate [extracellular]. MAR08300, no gene assigned. MetaNetX MNXR99970. Closed in the default model.
- galgalfucfucgalacglcgalacglcgal14acglcgalgluside heparan sulfate [cytosol] -> galgalfucfucgalacglcgalacglcgal14acglcgalgluside heparan sulfate [extracellular]. MAR08304, no gene assigned. MetaNetX MNXR99972. Closed in the default model.
- fucfucfucgalacglc13galacglcgal14acglcgalgluside heparan sulfate [cytosol] <-> fucfucfucgalacglc13galacglcgal14acglcgalgluside heparan sulfate [extracellular]. MAR08311, no gene assigned. MetaNetX MNXR99694.
- fucfuc132galacglcgal14acglcgalgluside heparan sulfate [cytosol] -> fucfuc132galacglcgal14acglcgalgluside heparan sulfate [extracellular]. MAR08313, no gene assigned. MetaNetX MNXR99692. Closed in the default model.
- fucfucfucgalacglcgal14acglcgalgluside heparan sulfate [cytosol] -> fucfucfucgalacglcgal14acglcgalgluside heparan sulfate [extracellular]. MAR08315, no gene assigned. MetaNetX MNXR99696. Closed in the default model.
- IV3Neu5Ac,III4Fuc-Lc4Cer [cytosol] -> IV3Neu5Ac,III4Fuc-Lc4Cer [extracellular]. MAR08321, no gene assigned. MetaNetX MNXR99686. Closed in the default model.
- lacto-N-fucopentaosyl-III-ceramide [cytosol] -> lacto-N-fucopentaosyl-III-ceramide [extracellular]. MAR08324, no gene assigned. MetaNetX MNXR99698. Closed in the default model.
- 3,8-LD1 [cytosol] <-> 3,8-LD1 [extracellular]. MAR08329, no gene assigned. MetaNetX MNXR95284.
- III3Fuc-nLc6Cer [cytosol] -> III3Fuc-nLc6Cer [extracellular]. MAR08336, no gene assigned. MetaNetX MNXR99676. Closed in the default model.
- VI3NeuAc-nLc6Cer [cytosol] -> VI3NeuAc-nLc6Cer [extracellular]. MAR08339, no gene assigned. MetaNetX MNXR95293. Closed in the default model.
- L-arabinose [cytosol] <-> L-arabinose [extracellular]. MAR08340, no gene assigned.
- L-arabitol [cytosol] -> L-arabitol [extracellular]. MAR08343, no gene assigned. MetaNetX MNXR95190.
- chitin-component [cytosol] -> chitin-component [extracellular]. MAR08374, no gene assigned. Closed in the default model.
- H2O2 [cytosol] <-> H2O2 [extracellular]. MAR08408, no gene assigned. MetaNetX MNXR98640.
- 2,6-dimethylheptanoyl-carnitine [cytosol] <-> 2,6-dimethylheptanoyl-carnitine [extracellular]. MAR08420, no gene assigned. MetaNetX MNXR96433.
- 1-alkyl-2-lysoglycerol-3-phosphocholine [cytosol] -> 1-alkyl-2-lysoglycerol-3-phosphocholine [extracellular]. MAR08520, no gene assigned. MetaNetX MNXR95650. Closed in the default model.
- tyramine-O-sulfate [cytosol] -> tyramine-O-sulfate [extracellular]. MAR08536, no gene assigned. MetaNetX MNXR104983. Closed in the default model.
- maltodecaose [cytosol] -> maltodecaose [extracellular]. MAR08567, no gene assigned. Closed in the default model.
- maltose [cytosol] <-> maltose [extracellular]. MAR08586, encoded by SLC2A3. MetaNetX MNXR101364.
- androsterone [cytosol] <-> androsterone [extracellular]. MAR08593, no gene assigned. MetaNetX MNXR95838.
- limonene [cytosol] <-> limonene [extracellular]. MAR08595, no gene assigned. MetaNetX MNXR101070.
- (-)-trans-carveol [cytosol] <-> (-)-trans-carveol [extracellular]. MAR08597, no gene assigned. MetaNetX MNXR96457.
- perillyl alcohol [cytosol] -> perillyl alcohol [extracellular]. MAR08599, no gene assigned. MetaNetX MNXR102496. Closed in the default model.
- (+)-alpha-pinene [cytosol] -> (+)-alpha-pinene [extracellular]. MAR08600, no gene assigned. MetaNetX MNXR95896. Closed in the default model.
- alpha-pinene-oxide [cytosol] -> alpha-pinene-oxide [extracellular]. MAR08602, no gene assigned. MetaNetX MNXR95884. Closed in the default model.
- aquacob(III)alamin [extracellular] -> aquacob(III)alamin [cytosol]. MAR08612, no gene assigned. MetaNetX MNXR95905.
- cytosine [cytosol] <-> cytosine [extracellular]. MAR08636, encoded by SLC29A2. MetaNetX MNXR96930.
- cortisol [cytosol] <-> cortisol [extracellular]. MAR08678, no gene assigned. MetaNetX MNXR96917.
- corticosterone [cytosol] <-> corticosterone [extracellular]. MAR08679, no gene assigned. MetaNetX MNXR96918.
- 3-mercaptolactate-cysteine-disulfide [cytosol] -> 3-mercaptolactate-cysteine-disulfide [extracellular]. MAR08686, no gene assigned. MetaNetX MNXR101467. Closed in the default model.
- beta-carotene [cytosol] <-> beta-carotene [extracellular]. MAR08696, no gene assigned. MetaNetX MNXR96452.
- dopamine-3-O-sulfate [cytosol] -> dopamine-3-O-sulfate [extracellular]. MAR08723, no gene assigned.
- 3 Na+ [extracellular] + selenate [extracellular] -> 3 Na+ [cytosol] + selenate [cytosol]. MAR08732, encoded by SLC13A1. MetaNetX MNXR104326. Closed in the default model.
- D-tagatose [extracellular] -> D-tagatose [cytosol]. MAR08760, no gene assigned. Closed in the default model.
- phenylacetylglutamine [cytosol] <-> phenylacetylglutamine [extracellular]. MAR08797, no gene assigned. MetaNetX MNXR102621.
- dehydroascorbic acid [cytosol] -> dehydroascorbic acid [extracellular]. MAR08846, encoded by SLC2A3 or SLC2A1 or SLC2A4. MetaNetX MNXR97377. Closed in the default model.
- 3,5,3-triiodothyronine-4-sulfate [cytosol] -> 3,5,3-triiodothyronine-4-sulfate [extracellular]. MAR08849, no gene assigned. MetaNetX MNXR104936. Closed in the default model.
- ATP [cytosol] + H2O [cytosol] + testosterone glucuronide [cytosol] -> ADP [cytosol] + H+ [cytosol] + Pi [cytosol] + testosterone glucuronide [extracellular]. MAR08850, encoded by ABCC1. MetaNetX MNXR104955.
- testosterone [cytosol] <-> testosterone [extracellular]. MAR08852, no gene assigned. MetaNetX MNXR104959.
- 3 Na+ [extracellular] + thiosulfate [extracellular] -> 3 Na+ [cytosol] + thiosulfate [cytosol]. MAR08853, encoded by SLC13A1. MetaNetX MNXR104967. Closed in the default model.
- thromboxane A2 [cytosol] <-> thromboxane A2 [extracellular]. MAR08854, no gene assigned. MetaNetX MNXR104980.
- H2O [cytosol] + urea [cytosol] -> H2O [extracellular] + urea [extracellular]. MAR08861, encoded by SLC14A2 or SLC14A1. MetaNetX MNXR105156. Closed in the default model.
- 12-hydroxydodecanoic acid [cytosol] -> 12-hydroxydodecanoic acid [extracellular]. MAR08863, no gene assigned. MetaNetX MNXR105219. Closed in the default model.
- 14-hydroxytetradecanoic acid [cytosol] -> 14-hydroxytetradecanoic acid [extracellular]. MAR08864, no gene assigned. MetaNetX MNXR105222. Closed in the default model.
- 16-hydroxyhexadecanoic acid [cytosol] -> 16-hydroxyhexadecanoic acid [extracellular]. MAR08865, no gene assigned. MetaNetX MNXR105220. Closed in the default model.
- 19-hydroxytestosterone [cytosol] -> 19-hydroxytestosterone [extracellular]. MAR08866, no gene assigned. MetaNetX MNXR105221. Closed in the default model.
- aflatoxin B1-exo-8,9-epoxide [cytosol] -> aflatoxin B1-exo-8,9-epoxide [extracellular]. MAR08869, no gene assigned. MetaNetX MNXR97869. Closed in the default model.
- estradiol-17beta [cytosol] <-> estradiol-17beta [extracellular]. MAR08870, no gene assigned. MetaNetX MNXR97956.
- IV3NeuAc,III3Fuc-nLc4Cer [cytosol] -> IV3NeuAc,III3Fuc-nLc4Cer [extracellular]. MAR08873, no gene assigned. MetaNetX MNXR99684. Closed in the default model.
- globoside [cytosol] <-> globoside [extracellular]. MAR08878, no gene assigned. MetaNetX MNXR100060.
- GD1beta [cytosol] -> GD1beta [extracellular]. MAR08881, no gene assigned. MetaNetX MNXR100081. Closed in the default model.
- GD1c [cytosol] <-> GD1c [extracellular]. MAR08883, no gene assigned. MetaNetX MNXR100084.
- betaine [extracellular] + 2 Na+ [extracellular] -> betaine [cytosol] + 2 Na+ [cytosol]. MAR08889, encoded by SLC6A12. Closed in the default model.
- ATP [cytosol] + H2O [cytosol] + K+ [extracellular] -> ADP [cytosol] + H+ [cytosol] + K+ [cytosol] + Pi [cytosol]. MAR08892 (EC 3.6.3.10), encoded by (ATP4A and ATP4B) or (ATP12A and ATP4B). MetaNetX MNXR100657. Closed in the default model.
- glycerate [cytosol] -> glycerate [extracellular]. MAR08893, no gene assigned.
- GP1calpha [cytosol] <-> GP1calpha [extracellular]. MAR08896, no gene assigned. MetaNetX MNXR100394.
- GP1c [cytosol] -> GP1c [extracellular]. MAR08898, no gene assigned. MetaNetX MNXR100396. Closed in the default model.
- GQ1balpha [cytosol] <-> GQ1balpha [extracellular]. MAR08899, no gene assigned. MetaNetX MNXR100424.
- GQ1b [cytosol] <-> GQ1b [extracellular]. MAR08901, no gene assigned. MetaNetX MNXR100426.
- GT1a [cytosol] <-> GT1a [extracellular]. MAR08903, no gene assigned. MetaNetX MNXR100439.
- 4-hydroxy-17beta-estradiol [cytosol] -> 4-hydroxy-17beta-estradiol [extracellular]. MAR08905, no gene assigned. MetaNetX MNXR100610. Closed in the default model.
- 4-hydroxyphenylacetate [cytosol] <-> 4-hydroxyphenylacetate [extracellular]. MAR08907, no gene assigned. Rhea 33178, 33175; MetaNetX MNXR95054.
- lactose [Golgi apparatus] -> lactose [cytosol]. MAR08913, no gene assigned. MetaNetX MNXR101027. Closed in the default model.
- lactose [cytosol] -> lactose [lysosome]. MAR08763, no gene assigned. MetaNetX MNXR101027. Closed in the default model.
- Na+ [extracellular] + NH3 [cytosol] -> Na+ [cytosol] + NH3 [extracellular]. MAR08925, encoded by SLC9A3 or SLC9A1 or SLC9A2. MetaNetX MNXR101916. Closed in the default model.
- (1R,2S)-naphthalene 1,2-oxide [cytosol] -> (1R,2S)-naphthalene 1,2-oxide [extracellular]. MAR08927, no gene assigned. MetaNetX MNXR102194. Closed in the default model.
- progesterone [cytosol] <-> progesterone [extracellular]. MAR08931, no gene assigned. MetaNetX MNXR103168.
- XTP [cytosol] <-> XTP [extracellular]. MAR09173, no gene assigned.
- itaconate [cytosol] -> itaconate [extracellular]. MAR09175, no gene assigned. Closed in the default model.
- estriol [cytosol] <-> estriol [extracellular]. MAR09176, no gene assigned.
- D-arginine [cytosol] <-> D-arginine [extracellular]. MAR09182, no gene assigned.
- ADP-glucose [cytosol] <-> ADP-glucose [extracellular]. MAR09183, no gene assigned.
- ADP-mannose [cytosol] <-> ADP-mannose [extracellular]. MAR09184, no gene assigned.
- D-ribulose [cytosol] -> D-ribulose [extracellular]. MAR09185, no gene assigned. Closed in the default model.
- glucose-1,6-bisphosphate [cytosol] <-> glucose-1,6-bisphosphate [extracellular]. MAR09187, no gene assigned.
- hyodeoxycholate [cytosol] -> hyodeoxycholate [extracellular]. MAR09188, no gene assigned. Closed in the default model.
- glycodeoxycholate [cytosol] -> glycodeoxycholate [extracellular]. MAR09189, no gene assigned. Closed in the default model.
- adrenaline [cytosol] -> adrenaline [extracellular]. MAR09192, encoded by SLC22A2 or SLC29A4 or SLC22A1. Closed in the default model.
- agmatine [cytosol] -> agmatine [extracellular]. MAR09193, encoded by SLC22A2. Closed in the default model.
- lipoic acid [extracellular] + 2 Na+ [extracellular] -> lipoic acid [cytosol] + 2 Na+ [cytosol]. MAR09608, encoded by SLC5A6.
- Na+ [extracellular] + succinate [extracellular] -> Na+ [cytosol] + succinate [cytosol]. MAR09610, encoded by SLC13A2.
- L-iduronic acid [cytosol] -> L-iduronic acid [extracellular]. MAR09636, no gene assigned.
- 4-aminobutanal [cytosol] -> 4-aminobutanal [extracellular]. MAR09638, no gene assigned. Closed in the default model.
- alloxan [cytosol] <-> alloxan [extracellular]. MAR09639, no gene assigned.
- sphingosine [cytosol] <-> sphingosine [extracellular]. MAR09641, no gene assigned.
- ADP-ribose-2-phosphate [cytosol] -> ADP-ribose-2-phosphate [extracellular]. MAR09642, no gene assigned. Closed in the default model.
- G00040 [cytosol] -> G00040 [extracellular]. MAR09643, no gene assigned. Closed in the default model.
- G00079 [cytosol] -> G00079 [extracellular]. MAR09644, no gene assigned. Closed in the default model.
- G00082 [cytosol] -> G00082 [extracellular]. MAR09645, no gene assigned. Closed in the default model.
- V3(NeuAc)2-Gb5Cer [cytosol] <-> V3(NeuAc)2-Gb5Cer [extracellular]. MAR09647, no gene assigned.
- G00086 [cytosol] -> G00086 [extracellular]. MAR09651, no gene assigned. Closed in the default model.
- homovanillate [cytosol] -> homovanillate [extracellular]. MAR09652, no gene assigned. Closed in the default model.
- 4-hydroxyretinoic acid [cytosol] -> 4-hydroxyretinoic acid [extracellular]. MAR09656, no gene assigned. Closed in the default model.
- 3-deoxy-D-glycero-D-galacto-2-nonulosonic acid [cytosol] <-> 3-deoxy-D-glycero-D-galacto-2-nonulosonic acid [extracellular]. MAR09657, no gene assigned.
- eumelanin [cytosol] -> eumelanin [extracellular]. MAR09659, no gene assigned. Closed in the default model.
- dolichol [cytosol] -> dolichol [extracellular]. MAR09720, no gene assigned.
- glycogen [cytosol] <-> glycogen [extracellular]. MAR09728, no gene assigned.
- D-glucitol [cytosol] <-> D-glucitol [extracellular]. MAR04312, encoded by ARCN1 or COPE or COPA or COPB1 or COPG2 or COPG1 or COPB2.
- creatine-phosphate [mitochondria] -> creatine-phosphate [cytosol]. MAR08430, no gene assigned. MetaNetX MNXR102417. Closed in the default model.
- creatine-phosphate [cytosol] <-> creatine-phosphate [extracellular]. Transport of Creatine Phosphate, Extracellular (Assumed Diffusion), no gene assigned.
- (S)-3-sulfolactate [mitochondria] -> (S)-3-sulfolactate [cytosol]. MAR08070, no gene assigned.
- (S)-3-sulfolactate [cytosol] -> (S)-3-sulfolactate [extracellular]. MAR08071, no gene assigned. MetaNetX MNXR104441.
- SAM [cytosol] -> SAM [mitochondria]. MAR09015, encoded by SLC25A26. PMID 14674884.
- CDP [cytosol] -> CDP [mitochondria]. MAR09019, no gene assigned.
- pentanoyl-CoA [cytosol] <-> pentanoyl-CoA [mitochondria]. MAR00166, no gene assigned.
- heptanoyl-CoA [cytosol] -> heptanoyl-CoA [mitochondria]. MAR00172, no gene assigned. Closed in the default model.
- octanoyl-CoA [cytosol] -> octanoyl-CoA [mitochondria]. MAR00175, no gene assigned. Closed in the default model.
- nonanoyl-CoA [cytosol] -> nonanoyl-CoA [mitochondria]. MAR00178, no gene assigned. Closed in the default model.
- decanoyl-CoA [cytosol] <-> decanoyl-CoA [mitochondria]. MAR00182, no gene assigned.
- undecanoyl-CoA [cytosol] -> undecanoyl-CoA [mitochondria]. MAR00185, no gene assigned. Closed in the default model.
- acyl-CoA pool [cytosol] -> acyl-CoA pool [mitochondria]. MAR00578, no gene assigned. PMID 1550861.
- CL pool [cytosol] <-> CL pool [mitochondria]. MAR00587, no gene assigned.